AGORA2 Streptococcus pneumoniae GA13224: Tryptophan metabolism
Organism: Streptococcus pneumoniae GA13224
8 reactions and 10 genes.

1. anthranilate synthase (ANS), EC 4.1.3.27
   chorismate + L-glutamine => anthranilate + L-glutamate + H+ + Pyruvate  (cytosol)
   Genes: 760767.3.1814_2.peg or 760767.3.1815_1.peg

2. anthranilate phosphoribosyltransferase (ANPRT), EC 2.4.2.18
   anthranilate + 5-Phospho-alpha-D-ribose 1-diphosphate => Diphosphate + N-(5-Phospho-D-ribosyl)anthranilate  (cytosol)
   Genes: 760767.3.1813_5.peg

3. phosphoribosylanthranilate isomerase (PRAI), EC 5.3.1.24
   N-(5-Phospho-D-ribosyl)anthranilate <=> 1-(2-Carboxyphenylamino)-1-deoxy-D-ribulose 5-phosphate  (cytosol)
   Genes: 760767.3.1811_6.peg

4. indole-3-glycerol-phosphate synthase (IGPS), EC 4.1.1.48
   1-(2-Carboxyphenylamino)-1-deoxy-D-ribulose 5-phosphate + H+ => C-(3-Indolyl)-glycerol 3-phosphate + CO2 + H2O  (cytosol)
   Genes: 760767.3.1812_9.peg

5. tryptophan synthase (indoleglycerol phosphate) (TRPS1), EC 4.2.1.20
   C-(3-Indolyl)-glycerol 3-phosphate + L-serine => Glyceraldehyde 3-phosphate + H2O + L-tryptophan  (cytosol)
   Genes: 760767.3.1809_10.peg or 760767.3.1810_11.peg

6. (1S,2R)-1-C-(indol-3-yl)glycerol 3-phosphate (TRPS3r), EC 4.2.1.20
   C-(3-Indolyl)-glycerol 3-phosphate <=> Glyceraldehyde 3-phosphate + Indole  (cytosol)
   Genes: CN61_RS12055 and unknown gene

7. tryptophan synthase (indole) (TRPS2), EC 4.2.1.122, 4.2.1.20
   Indole + L-serine => H2O + L-tryptophan  (cytosol)
   Genes: unknown gene and CN61_RS12055

8. anthranilate synthase 2 (ANS2), EC 4.1.3.27
   chorismate + Ammonium => anthranilate + H2O + H+ + Pyruvate  (cytosol)
   Genes: CN61_RS12080 and CN61_RS12075

Genes: 760767.3.1813_5.peg, 760767.3.1814_2.peg, 760767.3.1815_1.peg, CN61_RS12080, CN61_RS12075, 760767.3.1812_9.peg, 760767.3.1811_6.peg, 760767.3.1809_10.peg, 760767.3.1810_11.peg, CN61_RS12055